BiGGr 562_58371: Purine metabolism
Organism: Escherichia coli (genome 562.58371)
3 reactions and 2 genes.
The model file names no subsystems; reactions are grouped by the subsystem or pathway that their identifiers have in BiGG, VMH, KEGG or MetaCyc, so a group may be only a fragment of its pathway.

- GTP(4-) → 3',5'-cyclic GMP(1-) + diphosphate(3-) in the cytosol. guanylate cyclase (EC 4.6.1.1, 4.6.1.2), no gene assigned.
- guanosine 3'-diphosphate 5'-triphosphate(7-) + H2O → hydron + phosphate + guanosine 3',5'-bis(diphosphate)(6-) in the cytosol. guanosine-5'-triphosphate,3'-diphosphate diphosphatase (EC 3.6.1.11, 3.6.1.40), encoded by EBJKCNLA_03801.
- guanine + H2O + hydron → ammonium + 7H-xanthine in the cytosol. guanine deaminase (EC 3.5.4.3), encoded by EBJKCNLA_04814.